One subsystem of Lactobacillus helveticus strain KLDS1.8701 (Tjmoutinho/Lactobacillus), a genome-scale metabolic model of Lactobacillus helveticus: 4 reactions and 3 genes.
The model file names no subsystems; reactions are grouped by the subsystem or pathway that their identifiers have in BiGG, VMH, KEGG or MetaCyc, so a group may be only a fragment of its pathway.

reaction | equation | compartment | EC | gene rule | PMID
L-Isoleucine:2-oxoglutarate aminotransferase | 2-Oxoglutarate + L-Isoleucine ⇌ L-Glutamate + 3MOP | cytosol | 2.6.1.42 | 1587_._22_._peg_._1060 or 1587_._22_._peg_._1063 | -
L-Valine:2-oxoglutarate aminotransferase | 2-Oxoglutarate + L-Valine ⇌ L-Glutamate + 3-Methyl-2-oxobutanoate | cytosol | 2.6.1.42, 2.6.1.6 | 1587_._22_._peg_._1060 or 1587_._22_._peg_._1063 | -
L-Leucine:2-oxoglutarate aminotransferase | 2-Oxoglutarate + L-Leucine ⇌ L-Glutamate + 4MOP | cytosol | 2.6.1.42, 2.6.1.6, 2.6.1.67 | 1587_._22_._peg_._1060 or 1587_._22_._peg_._1063 | -
acetyl-CoA:propanoyl-CoA 2-C-acetyltransferase | Acetyl-CoA + Propionyl-CoA ⇌ CoA + 2-Methylacetoacetyl-CoA | cytosol | 2.3.1.16, 2.3.1.9 | 1587_._22_._peg_._1948 | -

Genes: 1587_._22_._peg_._1060, 1587_._22_._peg_._1063, 1587_._22_._peg_._1948

Subsystem: Valine, leucine and isoleucine degradation